One subsystem of AGORA2 Parabacteroides sp D26, a genome-scale metabolic model of Parabacteroides sp D26, version 2.01: 5 reactions and 9 genes.
Reactions are grouped by the subsystem they have in other AGORA2 strains.

- Water + 1D-myo-inositol 1-phosphate(2-) → myo-inositol + hydrogenphosphate in the cytoplasm. Myo-Inositol 1-Phosphatase (EC 3.1.3.25), encoded by HMPREF1000_RS11545. Rhea 27673; KEGG R01185; MetaNetX MNXR101570.
- myo-inositol + Nicotinamide adenine dinucleotide → 2-Inosose + proton + Nicotinamide adenine dinucleotide - reduced in the cytoplasm. inositol 2 dehydrogenase (EC 1.1.1.18), encoded by HMPREF1000_RS21090 or HMPREF1000_RS09075 or HMPREF1000_RS08080 or HMPREF1000_RS11660 or HMPREF1000_RS11675 or HMPREF1000_RS08915. MetaNetX MNXR3109.
- 2-Inosose → D-2,3-Diketo 4-deoxy-epi-inositol + Water in the cytoplasm. 2-Inosose dehydratase (EC 4.2.1.44), encoded by HMPREF1000_RS09070 or HMPREF1000_RS14790. MetaNetX MNXR73960.
- Water + 1D-myo-inositol 3-phosphate(2-) → myo-inositol + hydrogenphosphate in the cytoplasm. Myo-Inositol 3-Phosphatase (EC 3.1.3.25), encoded by HMPREF1000_RS11545. Rhea 30742; KEGG R01187; MetaNetX MNXR101574.
- Water + 1D-myo-inositol 4-phosphate(2-) → myo-inositol + hydrogenphosphate in the cytoplasm. Myo-Inositol 4-Phosphatase (EC 3.1.3.25), encoded by HMPREF1000_RS11545. Rhea 30738; KEGG R01186; MetaNetX MNXR101579.

Genes: HMPREF1000_RS09070, HMPREF1000_RS14790, HMPREF1000_RS21090, HMPREF1000_RS09075, HMPREF1000_RS08080, HMPREF1000_RS11660, HMPREF1000_RS11675, HMPREF1000_RS08915, HMPREF1000_RS11545

Subsystem: Inositol phosphate metabolism